Lipid & Cell Wall Metabolism in an organism or community that the file does not name
Subsystem of Slophii42_110 (maureencarey/paradigm), a genome-scale metabolic model of an organism or community that the file does not name. It holds 5 reactions and 4 genes.
The model file names no subsystems; reactions are grouped by the subsystem or pathway that their identifiers have in BiGG, VMH, KEGG or MetaCyc, so a group may be only a fragment of its pathway.

1. GRTT2
   3-hydroxy-geranyl diphsophate + Isopentenyl diphosphate => 3-hydroxy-farnesyl diphosphate + Diphosphate  (cytosol)
   Genes: SLOPH_2041-t26_1-p1

2. FRTT2
   3-hydroxy-farnesyl diphosphate + Isopentenyl diphosphate => 3-hydroxy-geranylgeranyl diphosphate + Diphosphate  (cytosol)
   Genes: SLOPH_2041-t26_1-p1

3. AGAIAGT
   2,3-O-phytanyl-sn-glycero-1-phospho-myo-inositol + UDP-N-acetyl-D-glucosamine => N-Acetyl-D-glucosaminyl archaetidylinositol + H+ + UDP  (cytosol)
   Genes: SLOPH_2303-t26_1-p1

4. AGAID
   N-Acetyl-D-glucosaminyl archaetidylinositol + H2O => Acetate + Glucosaminyl archaetidyl-myo-inositol  (cytosol)
   Genes: SLOPH_204-t26_1-p1

5. CDP-Diacylglycerol synthetase (Saureus)
   CTP + H+ + 0.02 Phosphatidate (Saureus) => 0.02 CDPdiacylglycerol (Saureus) + Diphosphate  (cytosol)
   Genes: SLOPH_1430-t26_1-p1